SRR9220547.asm1 (Gibbons-Lab/2021_microbiome_course_data): Fatty Acid Metabolism
Organism: an organism or community that the file does not name
14 reactions and 4 genes.
The model file names no subsystems; reactions are grouped by the subsystem or pathway that their identifiers have in BiGG, VMH, KEGG or MetaCyc, so a group may be only a fragment of its pathway.

reaction | equation | compartment | EC | gene rule | PMID
Fatty acid  CoA ligase  tetradecenoate | ATP + CoA + Tetradecenoate (n-C14:1) → AMP + Diphosphate + Tetradecenoyl-CoA (n-C14:1CoA) | cytosol | 6.2.1.3 | k141_1008_5 | -
Malonyl-CoA Decarboxylase cytoplasmic | H+ + Malonyl CoA → Acetyl-CoA + CO2 | cytosol | 4.1.1.9 | k141_268_34 | -
Fatty acid synthase  n C80   lumped reaction | Acetyl-CoA + 8 H+ + 3 Malonyl CoA + 6 NADPH → 3 CO2 + 4 CoA + 2 H2O + 6 NADP+ + Octanoate (n-C8:0) | cytosol | 2.3.1.85 | k141_460_15 | -
Fatty acid synthase  n C100 | 3 H+ + Malonyl CoA + 2 NADPH + Octanoate (n-C8:0) → CO2 + CoA + Decanoate (n-C10:0) + H2O + 2 NADP+ | cytosol | 2.3.1.85 | k141_460_15 | -
Fatty acid synthase  n C120 | Decanoate (n-C10:0) + 3 H+ + Malonyl CoA + 2 NADPH → CO2 + CoA + Dodecanoate (n-C12:0) + H2O + 2 NADP+ | cytosol | 2.3.1.85 | k141_460_15 | -
Fatty acid synthase  n C140 | Dodecanoate (n-C12:0) + 3 H+ + Malonyl CoA + 2 NADPH → CO2 + CoA + H2O + 2 NADP+ + Tetradecanoate (n-C14:0) | cytosol | 2.3.1.85 | k141_460_15 or k141_739_46 | -
Fatty acid synthase  n C160 | 3 H+ + Malonyl CoA + 2 NADPH + Tetradecanoate (n-C14:0) → CO2 + CoA + H2O + Hexadecanoate (n-C16:0) + 2 NADP+ | cytosol | 2.3.1.85 | k141_460_15 | -
Fatty acid synthase  n C180 | 3 H+ + Hexadecanoate (n-C16:0) + Malonyl CoA + 2 NADPH → CO2 + CoA + H2O + 2 NADP+ + Octadecanoate (n-C18:0) | cytosol | 2.3.1.85 | k141_460_15 | -
Fatty acid oxidation (octadecanoate) | ATP + 9 CoA + 8 FAD + 8 H2O + 8 NAD+ + Octadecanoate (n-C18:0) → 9 Acetyl-CoA + AMP + 8 FADH2 + 8 H+ + 8 NADH + Diphosphate | cytosol | - | - | -
Fatty acid synthase  n C181 | 4 H+ + Hexadecanoate (n-C16:0) + Malonyl CoA + 3 NADPH + O2 → CO2 + CoA + 3 H2O + 3 NADP+ + Octadecenoate (n-C18:1) | cytosol | - | k141_460_15 | -
FAO10 | ATP + 9 CoA + 7 FAD + 8 H2O + 8 NAD+ + Octadecenoate (n-C18:1) → 9 Acetyl-CoA + AMP + 7 FADH2 + 8 H+ + 8 NADH + Diphosphate | cytosol | - | - | -
Fatty acid synthase  n C161 | 4 H+ + Malonyl CoA + 3 NADPH + O2 + Tetradecanoate (n-C14:0) → CO2 + CoA + 3 H2O + Hexadecenoate (n-C16:1) + 3 NADP+ | cytosol | - | k141_460_15 | -
FAO11 | ATP + 8 CoA + 6 FAD + 7 H2O + Hexadecenoate (n-C16:1) + 7 NAD+ → 8 Acetyl-CoA + AMP + 6 FADH2 + 7 H+ + 7 NADH + Diphosphate | cytosol | - | - | -
Long-Chain-Fatty-Acid Coenzyme A Ligase | ATP + CoA + Dodecanoate (n-C12:0) → AMP + Dodecanoyl-CoA (n-C12:0CoA) + Diphosphate | cytosol | - | k141_1008_5 | -